Naphthalene degradation in Lactobacillus helveticus
Subsystem of Lactobacillus helveticus M3 (Tjmoutinho/Lactobacillus), a genome-scale metabolic model of Lactobacillus helveticus. It holds 7 reactions and 2 genes.
The model file names no subsystems; reactions are grouped by the subsystem or pathway that their identifiers have in BiGG, VMH, KEGG or MetaCyc, so a group may be only a fragment of its pathway.

1. rxn04723 (rxn04723_c), EC 1.2.1.-
   H2O + NAD + 3-Methylsalicylaldehyde <-> NADH + 2 H+ + 3-Methylsalicylate  (cytosol)
   Genes: 1587_._21_._peg_._865

2. (2-naphthyl)methanol:NAD+ oxidoreductase (rxn04736_c), EC 1.1.1.1
   NAD + (2-Naphthyl)methanol <-> NADH + H+ + 2-Naphthaldehyde  (cytosol)
   Genes: 1587_._21_._peg_._468

3. rxn04737 (rxn04737_c), EC 1.2.1.-
   H2O + NAD + 2-Naphthaldehyde <-> NADH + 2 H+ + 2-Naphthoic acid  (cytosol)
   Genes: 1587_._21_._peg_._865

4. salicylaldehyde:NAD+ oxidoreductase (rxn02107_c), EC 1.2.1.-, 1.2.1.65
   H2O + NAD + Salicylaldehyde <-> NADH + 2 H+ + SALC  (cytosol)
   Genes: 1587_._21_._peg_._865

5. 1-hydroxymethylnaphthalene:NAD+ oxidoreductase (rxn04726_c), EC 1.1.1.1
   NAD + 1-Naphthalenemethanol <-> NADH + H+ + 1-Naphthaldehyde  (cytosol)
   Genes: 1587_._21_._peg_._468

6. rxn04727 (rxn04727_c), EC 1.2.1.-
   H2O + NAD + 1-Naphthaldehyde <-> NADH + 2 H+ + 1-Naphthoic acid  (cytosol)
   Genes: 1587_._21_._peg_._865

7. rxn04744 (rxn04744_c), EC 1.2.1.-
   H2O + NAD + 4-Hydroxymethylsalicylaldehyde <-> NADH + 2 H+ + 4-Hydroxymethylsalicylate  (cytosol)
   Genes: 1587_._21_._peg_._865